One subsystem of filtered-Reactions.tbl (DriesClose/Validation-PaRMMoSaHN), a genome-scale metabolic model of an organism or community that the file does not name: 3 reactions and 1 gene.

1. S-Adenosyl-L-methionine:ethanolamine-phosphate N-methyltransferase, EC 2.1.1.103
   S-Adenosyl-L-methionine + Phosphoethanolamine <=> H+ + S-Adenosyl-homocysteine + N-Methylethanolamine phosphate  (cytosol)
   Genes: KDHFCO_08450

2. S-Adenosyl-L-methionine:phosphodimethylethanolamine N-methyltransferase, EC 2.1.1.103
   H+ + S-Adenosyl-homocysteine + Phosphocholine => S-Adenosyl-L-methionine + Phosphodimethylethanolamine  (cytosol)
   Genes: KDHFCO_08450

3. S-Adenosyl-L-methionine:methylethanolamine phosphate N-methyltransferase, EC 2.1.1.103
   S-Adenosyl-L-methionine + N-Methylethanolamine phosphate => H+ + S-Adenosyl-homocysteine + Phosphodimethylethanolamine  (cytosol)
   Genes: KDHFCO_08450

Subsystem: choline biosynthesis I